Fructose and mannose metabolism in Helicobacter pylori Hp H 9
Subsystem of AGORA2 Helicobacter pylori Hp H 9, a genome-scale metabolic model of Helicobacter pylori Hp H 9, version 2.01. It holds 9 reactions and 12 genes.
Reactions are grouped by the subsystem they have in other AGORA2 strains.

1. Mannose-1-Phosphate Guanylyltransferase (GDP), EC 2.7.7.22
   GDP + H+ + D-Mannose 1-phosphate -> GDP-alpha-D-mannose(2-) + phosphate  (cytoplasm)
   Genes: AYS65_RS00170 or AYS65_RS00170

2. GDP-D-Mannose Dehydratase, EC 4.2.1.47
   GDP-alpha-D-mannose(2-) -> GDP-4-dehydro-6-deoxy-alpha-D-mannose(2-) + H2O  (cytoplasm)
   Genes: WP_000659808.1 or AYS65_RS00175

3. GDP-L-Fucose Synthase, EC 1.1.1.271
   GDP-4-dehydro-6-deoxy-alpha-D-mannose(2-) + H+ + NADPH -> GDP-L-fucose(2-) + NADP+  (cytoplasm)
   Genes: AYS65_RS00180

4. Phosphomannomutase, EC 5.4.2.8
   D-Mannose 1-phosphate <-> D-Mannose 6-phosphate  (cytoplasm)
   Genes: AYS65_RS06090

5. Mannose-6-Phosphate Isomerase, EC 5.3.1.8
   D-Mannose 6-phosphate <-> D-Fructose 6-phosphate  (cytoplasm)
   Genes: AYS65_RS00170

6. salicylaldehyde:NAD+ oxidoreductase
   H2O + NAD+ + Salicylaldehyde <-> 2 H+ + NADH + Salicylic acid, o-Hydroxybenzoic acid  (cytoplasm)
   Genes: AYS65_RS05630 or WP_000860941.1

7. xylose isomerase, EC 5.3.1.5
   D-glucose <-> D-Fructose  (cytoplasm)
   Genes: WP_000957618.1 or AYS65_RS05510

8. Ketohexokinase, EC 2.7.1.3
   ATP + D-Fructose -> ADP + D-Fructose 1-phosphate + H+  (cytoplasm)
   Genes: WP_025445278.1 or WP_061447339.1

9. D-Fructose 1-Phosphate D-Glyceraldehyde-3-Phosphate-Lyase, EC 4.1.2.13
   D-Fructose 1-phosphate <-> Dihydroxyacetone phosphate + D-Glyceraldehyde  (cytoplasm)
   Genes: AYS65_RS00800

Genes: AYS65_RS00800, AYS65_RS00180, WP_000659808.1, AYS65_RS00175, WP_025445278.1, WP_061447339.1, AYS65_RS00170, AYS65_RS06090, AYS65_RS05630, WP_000860941.1, WP_000957618.1, AYS65_RS05510